SoFBA (taritkonuntakiet/dphil-fba-models): glycogen degradation I
Organism: an organism or community that the file does not name
4 reactions and 6 genes.

1. GLUCOKIN-RXN:Glucokinase (GLUCOKIN_RXN_c_day), EC 2.7.1.2
   0.65 ATP + 0.35 aATP + GLC => GLC-6-P + 0.5 aADP + 0.85 PROTON + 0.5 ADP  (cytosol)
   Genes: (SOLYC12G008510.1) or (SOLYC11G065220.1) or (SOLYC03G121070.2) or (SOLYC02G091830.2) or (SOLYC06G066440.2) or (SOLYC04G081400.2)

2. GLUCOKIN-RXN:Glucokinase (GLUCOKIN_RXN_p_day), EC 2.7.1.2
   GLC + 0.9 ATP + 0.1 aATP => 0.2 aADP + GLC-6-P + 0.8 ADP + 0.9 PROTON  (compartment p)
   Genes: (SOLYC12G008510.1) or (SOLYC11G065220.1) or (SOLYC03G121070.2) or (SOLYC02G091830.2) or (SOLYC06G066440.2) or (SOLYC04G081400.2)

3. GLUCOKIN-RXN:Glucokinase (GLUCOKIN_RXN_c_night), EC 2.7.1.2
   0.65 ATP + 0.35 aATP + GLC => 0.5 aADP + 0.5 ADP + 0.85 PROTON + GLC-6-P  (cytosol)
   Genes: (SOLYC12G008510.1) or (SOLYC11G065220.1) or (SOLYC03G121070.2) or (SOLYC02G091830.2) or (SOLYC06G066440.2) or (SOLYC04G081400.2)

4. GLUCOKIN-RXN:Glucokinase (GLUCOKIN_RXN_p_night), EC 2.7.1.2
   0.9 ATP + 0.1 aATP + GLC => 0.9 PROTON + 0.2 aADP + 0.8 ADP + GLC-6-P  (compartment p)
   Genes: (SOLYC12G008510.1) or (SOLYC11G065220.1) or (SOLYC03G121070.2) or (SOLYC02G091830.2) or (SOLYC06G066440.2) or (SOLYC04G081400.2)

Genes: SOLYC12G008510.1, SOLYC11G065220.1, SOLYC03G121070.2, SOLYC02G091830.2, SOLYC06G066440.2, SOLYC04G081400.2